One subsystem of AGORA2 Escherichia coli DEC7E, a genome-scale metabolic model of Escherichia coli DEC7E, version 2.01: 7 reactions and 6 genes.

1. carbamate hydro-lyase, EC 4.2.1.104
   Cyanate + H2O → Carbamate  (cytosol)
   Genes: ECDEC7E_RS21040 or WP_000616241.1
   MetaNetX MNXR17227

2. carbamate hydro-lyase, EC 4.2.1.104
   Carbamate + 2 H+ ⇌ CO2 + Ammonium  (cytosol)
   Genes: ECDEC7E_RS21040 or WP_000616241.1
   MetaNetX MNXR81877

3. Cyanate C-N-lyase
   Cyanate + H+ + Bicarbonate ⇌ Carbamate + CO2  (cytosol)
   Genes: ECDEC7E_RS21040 or WP_000616241.1

4. NADH:hydroxylamine oxidoreductase
   H2O + NAD+ + Ammonium ⇌ 2 H+ + Hydroxylamine + NADH  (cytosol)
   Genes: ECDEC7E_RS18935 or WP_000458817.1

5. nitric oxide dioxygenase, EC 1.14.12.17
   NADH + 2 Nitric oxide + 2 O2 → H+ + NAD+ + 2 Nitrate  (cytosol)
   Genes: 868169.3.2801_88.peg
   MetaNetX MNXR3849

6. nitric oxide dioxygenase, EC 1.14.12.17
   NADPH + 2 Nitric oxide + 2 O2 → H+ + NADP+ + 2 Nitrate  (cytosol)
   Genes: 868169.3.2801_88.peg
   MetaNetX MNXR3850

7. Ureidoglycolate hydrolase, EC 3.5.3.19
   H2O + 2 H+ + (-)-Ureidoglycolate → CO2 + glyoxylate + 2 Ammonium  (cytosol)
   Genes: ECDEC7E_RS20290
   MetaNetX MNXR84388

Subsystem: Nitrogen metabolism